One subsystem of SRR9220773.asm1 (Gibbons-Lab/2021_microbiome_course_data), a genome-scale metabolic model of an organism or community that the file does not name: 11 reactions and 8 genes.
The model file names no subsystems; reactions are grouped by the subsystem or pathway that their identifiers have in BiGG, VMH, KEGG or MetaCyc, so a group may be only a fragment of its pathway.

- DGDP + H+ + Phosphoenolpyruvate => DGTP + Pyruvate in the cytosol. DGTP:pyruvate 2-O-phosphotransferase, cytosol (EC 2.7.1.40), encoded by k141_20_364. Rhea 30791, 30792; KEGG R01858; MetaNetX MNXR95613.
- ATP + Reduced FMN => DATP + FMN C17H19N4O9P + H2O in the cytosol. ANTDR, encoded by k141_11_48.
- ADP + ATP + 4 H+ => P1,P3-Bis(5-adenosyl) triphosphate + Diphosphate in the cytosol. AP3S, encoded by k141_20_693.
- H2O + P1,P3-Bis(5-adenosyl) triphosphate => ADP + AMP + 5 H+ in the cytosol. TPHAP, no gene assigned.
- ATP + Deoxyguanosine => ADP + DGMP + H+ in the cytosol. Deoxyguanosine kinase (EC 2.7.1.113, 2.7.1.145, 2.7.1.74), encoded by k141_20_521. Rhea 19201, 19202; KEGG R01967; MetaNetX MNXR97323.
- ATP + GTP + 6 H+ => AMP + PppGpp in the cytosol. GDPDPKE, encoded by k141_13_18 or k141_22_16.
- H2O + PppGpp => 8 H+ + Phosphate + Guanosine 3',5'-bis(diphosphate) in the cytosol. GDTPR, encoded by k141_20_395 or k141_22_16.
- H2O + PppGpp => GTP + 7 H+ + Diphosphate in the cytosol. PPGPPDPE, encoded by k141_13_18.
- Guanosine + H2O => Guanine + D-Ribose in the cytosol. Ribosylpyrimidine nucleosidase (EC 3.2.2.1, 3.2.2.8), encoded by k141_20_544. Rhea 30771, 30772; KEGG R01677; MetaNetX MNXR100392.
- Reduced FMN + GTP => DGTP + FMN C17H19N4O9P + H2O in the cytosol. RNTR2_2, encoded by k141_11_48.
- DADP + H+ + Phosphoenolpyruvate => DATP + Pyruvate in the cytosol. DATP:pyruvate O2-phosphotransferase Purine metabolism EC:2.7.1.40, encoded by k141_20_364. Rhea 30727, 30728; KEGG R01138; MetaNetX MNXR97145.

Subsystem: Purine metabolism